# Bacterial secretion system - kgo
KEGG pathway kgo03070
Organism: kgo
Derived from the reference map by orthology, which does not show that the pathway is active here.
Class: Environmental Information Processing > Membrane transport

[Genes]
  CEW81_03625: outer membrane channel protein TolC [K12340]
  secD (CEW81_19080): protein translocase subunit SecD [K03072]
  CEW81_23535: preprotein translocase subunit SecE [K03073]
  CEW81_02950: preprotein translocase subunit SecG [K03075]
  CEW81_19085: preprotein translocase subunit YajC [K03210]
  CEW81_25010: membrane protein insertase YidC [K03217]
  CEW81_20570: preprotein translocase subunit SecA [K03070; EC 7.4.2.8]
  CEW81_01615: signal recognition particle-docking protein FtsY [K03110]
  CEW81_23710: twin-arginine translocase subunit TatA [K03116]
  CEW81_15040: hypothetical protein [K03425]
  CEW81_17795: twin-arginine translocase subunit TatA [K03425]
  CEW81_07185: Hcp family T6SS protein CtsH1 [K11903]
  CEW81_21760: type VI secretion effector protein (Hcp) [K11903]
  CEW81_21785: T6SS protein Cts2U [K11892]
